One subsystem of KBase model GCF_000270145.1, a genome-scale metabolic model of Streptococcus gallolyticus subsp. gallolyticus ATCC 43143: 12 reactions and 8 genes.
The model file names no subsystems; reactions are grouped by the subsystem or pathway that their identifiers have in BiGG, VMH, KEGG or MetaCyc, so a group may be only a fragment of its pathway.

reaction | equation | compartment | EC | gene rule | PMID
L-Tyrosine:2-oxoglutarate aminotransferase | 2-Oxoglutarate + L-Tyrosine <=> L-Glutamate + p-hydroxyphenylpyruvate | cytosol | 2.6.1.1, 2.6.1.5, 2.6.1.57 | (SGGB_RS07155 and SGGB_RS07630 and SGGB_RS04590) or SGGB_RS00210 or (SGGB_RS04420 and SGGB_RS07545) | -
chorismate pyruvate-lyase (4-hydroxybenzoate-forming) | Chorismate => Pyruvate + 4-Hydroxybenzoate | cytosol | 4.1.3.40 | - | -
all-trans-octaprenyl-diphosphate:4-hydroxybenzoate 3-octaprenyltransferase | 4-Hydroxybenzoate + Farnesylfarnesylgeraniol => PPi + H+ + 3-Octaprenyl-4-hydroxybenzoate | cytosol | 2.5.1.-, 2.5.1.39 | - | -
3-octaprenyl-4-hydroxybenzoate carboxy-lyase | H+ + 3-Octaprenyl-4-hydroxybenzoate => CO2 + 2-Octaprenylphenol | cytosol | 4.1.1.- | SGGB_RS08340 | -
S-adenosyl-L-methionine:3-(all-trans-octaprenyl)benzene-1,2-diol 2-O-methyltransferase | S-Adenosyl-L-methionine + 2-Octaprenyl-6-hydroxyphenol => S-Adenosyl-homocysteine + H+ + 2-Octaprenyl-6-methoxyphenol | cytosol | 2.1.1.222 | - | -
rxn03397_c0 | S-Adenosyl-L-methionine + 2-Octaprenyl-6-methoxy-1,4-benzoquinone => S-Adenosyl-homocysteine + H+ + 2-Octaprenyl-3-methyl-6-methoxy-1,4-benzoquinone | cytosol | 2.1.1.201 | - | -
2-Octaprenyl-3-methyl-6-methoxy-1,4-benzoquinone ,NADPH2:oxygen oxidoreductase | NADPH + O2 + H+ + 2-Octaprenyl-3-methyl-6-methoxy-1,4-benzoquinone => H2O + NADP + 2-Octaprenyl-3-methyl-5-hydroxy-6-methoxy-1,4-benzoquinone | cytosol | 1.14.13.- | - | -
3-demethylubiquinone-9 3-o-methyltransferase | S-Adenosyl-L-methionine + 2-Octaprenyl-3-methyl-5-hydroxy-6-methoxy-1,4-benzoquinone => S-Adenosyl-homocysteine + H+ + Ubiquinone-8 | cytosol | 2.1.1.64 | - | -
Chorismate hydroxymutase | Chorismate => Isochorismate | cytosol | 5.4.4.2, 5.4.99.6 | - | -
(1R,6R)-6-hydroxy-2-succinylcyclohexa-2,4-diene-1-carboxylate hydrolyase (2-succinylbenzoate-forming) | SHCHC => H2O + Succinylbenzoate | cytosol | 4.2.1.113 | - | -
O-Succinylbenzoate:CoA ligase (AMP-forming) | ATP + CoA + Succinylbenzoate => PPi + AMP + H+ + Succinylbenzoyl-CoA | cytosol | 6.2.1.26 | SGGB_RS10580 | -
O-Succinylbenzoyl-CoA 1,4-dihydroxy-2-naphthoate-lyase | Succinylbenzoyl-CoA => CoA + 1-4-Dihydroxy-2-naphthoate | cytosol | 4.1.3.36 | - | -

Subsystem: Ubiquinone and other terpenoid-quinone biosynthesis